One subsystem of AGORA2 Clostridium botulinum H04402 065, a genome-scale metabolic model of Clostridium botulinum H04402 065, version 2.01: 12 reactions and 13 genes.

1. 3-Hydroxykynurenamine Decarboxy-Lyase, EC 1.1.1.59
   3-hydroxy-L-kynurenine + proton → 3-Hydroxykynurenamine + Carbon dioxide  (cytosol)
   Genes: WP_014520346.1

2. 5-Hydroxyindoleacetaldehyde:Oxygen Oxidoreductase, EC 1.2.3.1
   (5-hydroxyindol-3-yl)acetaldehyde + Water + O2 → 5-Hydroxyindoleacetate + Hydrogen peroxide + proton  (cytosol)
   Genes: WP_014519566.1 or WP_014521573.1
   MetaNetX MNXR95080

3. Acetyl Coenzyme A C-Acetyltransferase, EC 2.3.1.9
   2 Acetyl-CoA ⇌ Acetoacetyl-CoA + Coenzyme A  (cytosol)
   Genes: WP_014521819.1 or H04402_RS15955
   Rhea 21039; KEGG R00238; MetaNetX MNXR95194

4. 2-Aminomuconate Reductase, EC 1.5.1.-
   2-aminomuconate(2-) + Water + proton + Nicotinamide adenine dinucleotide phosphate - reduced → 2-oxoadipate(2-) + Nicotinamide adenine dinucleotide phosphate + Ammonium  (cytosol)
   Genes: WP_011986790.1
   KEGG R01938; MetaNetX MNXR95807

5. 5-(2-Formylethyl)-4,6-dihydroxypicolinate: NADP+ Oxidoreductase
   5-(beta-Formylethyl)-4,6-dihydroxypicolinate + Water + Nicotinamide adenine dinucleotide phosphate ⇌ 5-(beta-Carboxyethyl)-4,6-dihydroxypicolinate + 2 proton + Nicotinamide adenine dinucleotide phosphate - reduced  (cytosol)
   Genes: H04402_RS15695 or WP_014521784.1

6. 5-(2-Formylethyl)-4,6-dihydroxypicolinate: NAD+ Oxidoreductase
   5-(beta-Formylethyl)-4,6-dihydroxypicolinate + Water + Nicotinamide adenine dinucleotide ⇌ 5-(beta-Carboxyethyl)-4,6-dihydroxypicolinate + 2 proton + Nicotinamide adenine dinucleotide - reduced  (cytosol)
   Genes: WP_014521784.1 or H04402_RS15695

7. 3-Hydroxyanthranilate carboxylyase
   3-hydroxyanthranilate ⇌ 2-Aminophenol + Carbon dioxide  (cytosol)
   Genes: WP_014520346.1

8. 3-Hydroxy-L-glutamate 1-carboxy-lyase
   3-Hydroxy-L-glutamate + proton ⇌ 4-Amino-3-hydroxybutanoate + Carbon dioxide  (cytosol)
   Genes: WP_014520093.1 or H04402_RS04620

9. (1S,2R)-1-C-(indol-3-yl)glycerol 3-phosphate, EC 4.2.1.20
   C-(3-Indolyl)-glycerol 3-phosphate ⇌ Glyceraldehyde 3-phosphate + Indole  (cytosol)
   Genes: H04402_RS04930
   MetaNetX MNXR9546

10. tryptophan synthase (indole), EC 4.2.1.122, 4.2.1.20
   Indole + L-serine → Water + L-tryptophan  (cytosol)
   Genes: H04402_RS04930

11. L-Tryptophan Decarboxy-Lyase, EC 4.1.1.28
   proton + L-tryptophan → Carbon dioxide + Tryptamine  (cytosol)
   Genes: H04402_RS01355
   Rhea 30342; KEGG R00685; MetaNetX MNXR101250

12. Tryptophan 2-monooxygenase, EC 1.13.12.3
   O2 + L-tryptophan → Carbon dioxide + Water + Indole-3-acetamide  (cytosol)
   Genes: H04402_RS06280
   MetaNetX MNXR7538

Subsystem: Tryptophan metabolism